400673.7 (emmamglass/PATHGENN): Transport
Organism: Legionella pneumophila str. Corby
40 reactions.
The model file names no subsystems; reactions are grouped by the subsystem or pathway that their identifiers have in BiGG, VMH, KEGG or MetaCyc, so a group may be only a fragment of its pathway.

- BIOT [extracellular] <=> BIOT [cytosol]. TRANS-RXN0-240.cp, no gene assigned.
- 2 L-Methionine [extracellular] + 2 H+ [extracellular] <=> 2 L-Methionine [cytosol] + 2 H+ [cytosol]. Cotransport of L-methionine and H+, no gene assigned.
- 2 H+ [extracellular] + Malonate [extracellular] <=> 2 H+ [cytosol] + Malonate [cytosol]. Malonate transport via proton symport, no gene assigned.
- 2 L-Leucine [extracellular] + 2 H+ [extracellular] <=> 2 H+ [cytosol] + 2 L-Leucine [cytosol]. Cotransport of L-leucine and H+, no gene assigned.
- 2 L-Phenylalanine [extracellular] + 2 H+ [extracellular] <=> 2 L-Phenylalanine [cytosol] + 2 H+ [cytosol]. Cotransport of L-phenylalanine and H+, no gene assigned.
- Deoxycytidine [extracellular] <=> Deoxycytidine [cytosol]. deoxycytidine transport via diffusion (extracellular to periplasm), no gene assigned.
- L-Valine [extracellular] + H2O [extracellular] + ATP [cytosol] => ADP [cytosol] + Phosphate [cytosol] + H+ [cytosol] + L-Valine [cytosol]. Nonpolar-Amino-Acid-Transporting Atpase (EC 3.6.3.22), no gene assigned.
- Oxaloacetate [extracellular] + Citrate [extracellular] + H+ [extracellular] <=> Oxaloacetate [cytosol] + H+ [cytosol] + Citrate [cytosol]. JM_Cre_733, no gene assigned.
- H2O [extracellular] + ATP [cytosol] + Mg [extracellular] => ADP [cytosol] + Phosphate [cytosol] + H+ [cytosol] + Mg [cytosol]. Mg2+-Importing Atpase (EC 3.6.3.2, 7.2.2.m), no gene assigned.
- 2 Cl- [extracellular] + H+ [extracellular] <=> H+ [cytosol] + 2 Cl- [cytosol]. Chloride/Proton Antiport, no gene assigned.
- Riboflavin [extracellular] <=> Riboflavin [cytosol]. Riboflavin permease, no gene assigned.
- Mn2+ [extracellular] <=> Mn2+ [cytosol]. manganese transport in via permease (no H+), no gene assigned.
- Oxaloacetate [extracellular] + H+ [extracellular] + 2 Na+ [extracellular] <=> CO2 [cytosol] + Pyruvate [cytosol] + 2 Na+ [cytosol]. Oxaloacetate Decarboxylase (na pump), no gene assigned.
- 2 L-Histidine [extracellular] + 2 H+ [extracellular] <=> 2 H+ [cytosol] + 2 L-Histidine [cytosol]. Cotransport of L-histidine and H+, no gene assigned.
- Folate [extracellular] <=> Folate [cytosol]. Folate Transport (Plasma Membrane), no gene assigned.
- 2 NADPH [cytosol] + O2 [cytosol] + 14 H+ [cytosol] => 2 H2O [extracellular] + 2 NADP [cytosol] + 12 H+ [extracellular]. Light_rxn_1, no gene assigned.
- Citrulline [extracellular] <=> Citrulline [cytosol]. TRANS-RXN-227.cm, no gene assigned.
- Thiamin [extracellular] <=> Thiamin [cytosol]. Thiamine transport via diffusion (extracellular to periplasm), no gene assigned.
- L-Tyrosine [extracellular] <=> L-Tyrosine [cytosol]. L-tyrosine transport via diffusion (extracellular to periplasm), no gene assigned.
- Pyridoxol [extracellular] + H2O [cytosol] + ATP [cytosol] => ADP [cytosol] + Phosphate [cytosol] + H+ [cytosol] + Pyridoxol [cytosol]. Pyridoxine active transporter, no gene assigned.
- D-glucose-6-phosphate [extracellular] + 2 Phosphate [extracellular] <=> 2 Phosphate [cytosol] + D-glucose-6-phosphate [cytosol]. Glucose-6-phosphate transport via phosphate antiport, no gene assigned.
- H+ [extracellular] + D-glucose-6-phosphate [extracellular] <=> H+ [cytosol] + D-glucose-6-phosphate [cytosol]. D-Glucose 6-phosphate transport via proton symport, no gene assigned.
- Nicotinamide [extracellular] <=> Nicotinamide [cytosol]. Nicotinamide Transport, no gene assigned.
- Ca2+ [extracellular] <=> Ca2+ [cytosol]. calcium (Ca+2) transport via diffusion (extracellular to periplasm), no gene assigned.
- H2O [extracellular] + Phosphate [extracellular] + ATP [cytosol] => ADP [cytosol] + 2 Phosphate [cytosol] + H+ [cytosol]. Phosphate-Transporting Atpase (EC 3.6.3.27, 3.A.1.7.-, 7.3.2.1), no gene assigned.
- H2O [extracellular] + ATP [cytosol] + Co2+ [extracellular] <=> ADP [cytosol] + Phosphate [cytosol] + H+ [cytosol] + Co2+ [cytosol]. Cobalt (Co+2) ABC transporter (periplasm), no gene assigned.
- Adenosine [extracellular] <=> Adenosine [cytosol]. adenosine transport via diffusion (extracellular to periplasm), no gene assigned.
- L-Asparagine [extracellular] <=> L-Asparagine [cytosol]. Trans-Rxnbwi-115362.Ce.Maizeexp.Asn_Asn, no gene assigned.
- 3 ADP [cytosol] + 3 Phosphate [extracellular] + 14 H+ [extracellular] <=> 3 H2O [cytosol] + 3 ATP [cytosol] + 11 H+ [cytosol]. Light_rxn_2, no gene assigned.
- L-Lysine [extracellular] + H+ [extracellular] <=> L-Lysine [cytosol] + H+ [cytosol]. L-Lysine Transport Out Via Proton Antiport Reversible, no gene assigned.
- L-Glutamate [extracellular] + L-Aspartate [extracellular] <=> L-Glutamate [cytosol] + L-Aspartate [cytosol]. aspartate-glutamate peroxisomal shuttle, no gene assigned.
- L-Glutamate [extracellular] + L-Proline [extracellular] <=> L-Glutamate [cytosol] + L-Proline [cytosol]. -, no gene assigned.
- L-Arginine [extracellular] + L-Glutamine [extracellular] <=> L-Arginine [cytosol] + L-Glutamine [cytosol]. sodium independent glutamine/arginine exchange, no gene assigned.
- L-Threonine [extracellular] + Na+ [extracellular] <=> L-Threonine [cytosol] + Na+ [cytosol]. L-threonine  via sodium symport (periplasm), no gene assigned.
- 2 H+ [extracellular] + 2 L-Cysteine [extracellular] <=> 2 H+ [cytosol] + 2 L-Cysteine [cytosol]. Cotransport of L-cysteine and H+, no gene assigned.
- 2 L-Alanine [extracellular] + 2 H+ [extracellular] <=> 2 L-Alanine [cytosol] + 2 H+ [cytosol]. Cotransport of L-alanine and H+, no gene assigned.
- L-Tryptophan [extracellular] <=> L-Tryptophan [cytosol]. tryptophan uptake, no gene assigned.
- 2 Glycine [extracellular] + 2 H+ [extracellular] <=> 2 Glycine [cytosol] + 2 H+ [cytosol]. Cotransport of L-glycine and H+, no gene assigned.
- 2 L-Serine [extracellular] + 2 H+ [extracellular] <=> 2 L-Serine [cytosol] + 2 H+ [cytosol]. Cotransport of L-serine and H+, no gene assigned.
- L-Isoleucine [extracellular] + Na+ [extracellular] <=> L-Isoleucine [cytosol] + Na+ [cytosol]. L-Isoleucine Transport In Via Sodium Symport, no gene assigned.